One subsystem of Gut microbiome atlas model msp_1102, a genome-scale metabolic model of Firmicutes bacterium CAG:552 (metagenomic species pangenome msp_1102): 13 reactions.
The model file names no subsystems; reactions are grouped by the subsystem or pathway that their identifiers have in BiGG, VMH, KEGG or MetaCyc, so a group may be only a fragment of its pathway.

1. 5,6,7,8-Tetrahydrofolate:NAD+ oxidoreductase, EC 1.5.1.3
   NADH + H+ + Dihydrofolate => NAD + Tetrahydrofolate  (cytosol)

2. dihydrofolate reductase, EC 1.5.1.3
   2 NADP + Tetrahydrofolate => 2 NADPH + 2 H+ + Folate  (cytosol)

3. 5,6,7,8-Tetrahydrofolate:NAD+ oxidoreductase, EC 1.5.1.3
   2 NAD + Tetrahydrofolate <=> 2 NADH + 2 H+ + Folate  (cytosol)

4. 5,6,7,8-Tetrahydrofolate:NADP+ oxidoreductase, EC 1.5.1.3
   NADPH + H+ + Dihydrofolate => NADP + Tetrahydrofolate  (cytosol)

5. 5,10-methylenetetrahydrofolate:NADP+ oxidoreductase, EC 1.5.1.5
   NADP + 5-10-Methylenetetrahydrofolate <=> NADPH + 5-10-Methenyltetrahydrofolate  (cytosol)

6. 5,10-Methenyltetrahydrofolate 5-hydrolase(decyclizing), EC 3.5.4.9, 6.3.4.3
   H2O + 5-10-Methenyltetrahydrofolate <=> H+ + 10-Formyltetrahydrofolate  (cytosol)

7. 10-Formyltetrahydrofolate:L-methionyl-tRNA N-formyltransferase, EC 2.1.2.9
   10-Formyltetrahydrofolate + L-Methionyl-tRNA => H+ + Tetrahydrofolate + N-Formylmethionyl-tRNA  (cytosol)

8. S-Aminomethyldihydrolipoylprotein:(6S)-tetrahydrofolate, EC 2.1.2.10
   H2O + 5-10-Methenyltetrahydrofolate <=> H+ + 5-Formyltetrahydrofolate  (cytosol)

9. 5-Formyltetrahydrofolate cyclo-ligase (ADP-forming), EC 6.3.3.2
   ATP + 5-Formyltetrahydrofolate => ADP + Phosphate + 5-10-Methenyltetrahydrofolate  (cytosol)

10. rxn03005, EC 2.1.2.2
   H2O + 5-10-Methenyltetrahydrofolate + GAR => 2 H+ + Tetrahydrofolate + N-Formyl-GAR  (cytosol)

11. Dihydrofolate:NAD+ oxidoreductase, EC 1.5.1.3
   NAD + Dihydrofolate => NADH + H+ + Folate  (cytosol)

12. Dihydrofolate:NADP+ oxidoreductase, EC 1.5.1.3
   NADP + Dihydrofolate => NADPH + H+ + Folate  (cytosol)

13. 5-methyltetrahydrofolate:NAD+ oxidoreductase, EC 1.5.1.20
   NADH + H+ + 5-10-Methylenetetrahydrofolate => NAD + 5-Methyltetrahydrofolate  (cytosol)

Subsystem: One carbon pool by folate